Purine metabolism in Streptomyces coelicolor A3(2)
Subsystem of modelS_change4_glutamate_glutamine_130917_rev_GLUDxi_GLUDyi (tjasakumelj/gem_sco), a genome-scale metabolic model of Streptomyces coelicolor A3(2). It holds 9 reactions and 9 genes.
The model file names no subsystems; reactions are grouped by the subsystem or pathway that their identifiers have in BiGG, VMH, KEGG or MetaCyc, so a group may be only a fragment of its pathway.

1. nucleoside-diphosphate kinase (ATP:IDP) (NDPK9), EC 2.7.4.6
   ATP + IDP <=> ADP + ITP  (cytoplasm)
   Genes: SCO2612

2. allantoin transport in via proton symport (ALLTNt2r)
   H+ [extracellular] + Allantoin [extracellular] <=> H+ [cytoplasm] + Allantoin [cytoplasm]
   Genes: SCO6417 or SCO7500

3. urate:oxygen oxidoreductase (R02106)
   H2O + O2 + Urate <=> Hydrogen peroxide + 5-Hydroxyisourate  (cytoplasm)
   Genes: SCO6211

4. 5-hydroxyisourate amidohydrolase (R06601)
   H2O + 5-Hydroxyisourate => H+ + 5-Hydroxy-2-oxo-4-ureido-2,5-dihydro-1H-imidazole-5-carboxylate  (cytoplasm)
   Genes: SCO6210

5. 5-hydroxy-2-oxo-4-ureido-2,5-dihydro-1H-imidazole-5-carboxylate carboxy-lyase [(S)-allantoin-forming] (R06604)
   H+ + 5-Hydroxy-2-oxo-4-ureido-2,5-dihydro-1H-imidazole-5-carboxylate => CO2 + Allantoin  (cytoplasm)
   Genes: SCO6209

6. urate,NADH:oxygen oxidoreductase (5-hydroxyisourate forming) (R09514)
   H+ + O2 + NADH + Urate => H2O + NAD+ + 5-Hydroxyisourate  (cytoplasm)

7. Xanthosine-5'-phosphate:ammonia ligase (AMP-forming) (R01230)
   Ammonium + ATP + Xanthosine 5'-phosphate => 2 H+ + AMP + Diphosphate + GMP  (cytoplasm)
   Genes: SCO4785

8. ATP:sulfate adenylyltransferase (R00529)
   H+ + ATP + Sulfate <=> Diphosphate + Adenosine 5'-phosphosulfate  (cytoplasm)
   Genes: SCO6097 and SCO6098

9. Ureidoglycine aminohydrolase (R05554)
   H2O + (S)-Ureidoglycine <=> Ammonium + (-)-Ureidoglycolate  (cytoplasm)